EMBL GEMs Coprobacter fastidiosus NSB1: Cofactor and Prosthetic Group Biosynthesis
Organism: Coprobacter fastidiosus NSB1
85 reactions and 72 genes.
The model file names no subsystems; reactions are grouped by the subsystem or pathway that their identifiers have in BiGG, VMH, KEGG or MetaCyc, so a group may be only a fragment of its pathway.

reaction | equation | compartment | EC | gene rule | PMID
ADCS: 4-amino-4-deoxychorismate synthase | Chorismate + L-Glutamine → 4-amino-4-deoxychorismate + L-Glutamate | cytosol | 2.6.1.85 | AC0UMU_RS07750 and WP_022390326.1 | -
ADCL: 4-aminobenzoate synthase | 4-amino-4-deoxychorismate → 4-Aminobenzoate + H+ + Pyruvate | cytosol | 4.1.3.38 | - | -
DHPS2: Dihydropteroate synthase | 4-Aminobenzoate + 6-hydroxymethyl-dihydropterin pyrophosphate → Dihydropteroate + Diphosphate | cytosol | 2.5.1.15 | WP_022600670.1 | -
DHFS: Dihydrofolate synthase | ATP + Dihydropteroate + L-Glutamate → ADP + 7,8-Dihydrofolate + H+ + Phosphate | cytosol | 6.3.2.17 | WP_022600670.1 or WP_022600974.1 | -
DHFR: Dihydrofolate reductase | 7,8-Dihydrofolate + H+ + NADPH ⇌ NADP+ + 5,6,7,8-Tetrahydrofolate | cytosol | 1.5.1.3 | AC0UMU_RS04170 | -
DXPS: 1-deoxy-D-xylulose 5-phosphate synthase | Glyceraldehyde 3-phosphate + H+ + Pyruvate → CO2 + 1-deoxy-D-xylulose 5-phosphate | cytosol | 2.2.1.7 | dxs | -
DXPRIi: 1-deoxy-D-xylulose reductoisomerase | 1-deoxy-D-xylulose 5-phosphate + H+ + NADPH → 2-C-methyl-D-erythritol 4-phosphate + NADP+ | cytosol | 1.1.1.267 | WP_022600960.1 | -
MEPCT: 2-C-methyl-D-erythritol 4-phosphate cytidylyltransferase | 2-C-methyl-D-erythritol 4-phosphate + CTP + H+ → 4-(cytidine 5'-diphospho)-2-C-methyl-D-erythritol + Diphosphate | cytosol | 2.7.7.60 | WP_022600303.1 | -
CDPMEK: 4-(cytidine 5'-diphospho)-2-C-methyl-D-erythritol kinase | 4-(cytidine 5'-diphospho)-2-C-methyl-D-erythritol + ATP → 2-phospho-4-(cytidine 5'-diphospho)-2-C-methyl-D-erythritol + ADP + H+ | cytosol | 2.7.1.148 | WP_022602836.1 | -
MECDPS: 2-C-methyl-D-erythritol 2,4-cyclodiphosphate synthase | 2-phospho-4-(cytidine 5'-diphospho)-2-C-methyl-D-erythritol → 2-C-methyl-D-erythritol 2,4-cyclodiphosphate + CMP | cytosol | 4.6.1.12 | WP_022603037.1 | -
PDX5PS: Pyridoxine 5'-phosphate synthase | 1-deoxy-D-xylulose 5-phosphate + NAD+ + O-Phospho-4-hydroxy-L-threonine → CO2 + H+ + 2 H2O + NADH + Pyridoxine 5'-phosphate + Phosphate | cytosol | - | pdxA or (pdxA and WP_031258445.1) | -
PDX5POi: Pyridoxine 5'-phosphate oxidase | O2 + Pyridoxine 5'-phosphate → Hydrogen peroxide + Pyridoxal 5'-phosphate | cytosol | 1.4.3.5 | WP_022601077.1 | -
ALATA_D2: D-alanine transaminase | D-Alanine + Pyridoxal 5'-phosphate → Pyridoxamine 5'-phosphate + Pyruvate | cytosol | - | WP_009319526.1 | -
PYAM5PO: Pyridoxamine 5'-phosphate oxidase | H2O + O2 + Pyridoxamine 5'-phosphate → Hydrogen peroxide + Ammonium + Pyridoxal 5'-phosphate | cytosol | 1.4.3.5 | WP_022601077.1 | -
ALATA_L2: Alanine transaminase | L-Alanine + Pyridoxal 5'-phosphate → Pyridoxamine 5'-phosphate + Pyruvate | cytosol | - | WP_009319526.1 | -
THZPSN: Thiazole phosphate synthesis | ATP + L-Cysteine + 1-deoxy-D-xylulose 5-phosphate + L-Tyrosine → 4-Methyl-5-(2-phosphoethyl)-thiazole + L-Alanine + AMP + CO2 + H+ + H2O + Diphosphate + 4-Hydroxy-benzyl alcohol | cytosol | - | WP_009319250.1 | -
TMPPP: Thiamine-phosphate diphosphorylase | 2-Methyl-4-amino-5-hydroxymethylpyrimidine diphosphate + 4-Methyl-5-(2-phosphoethyl)-thiazole + H+ → Diphosphate + Thiamin monophosphate | cytosol | 2.5.1.3 | WP_009319248.1 or WP_022600906.1 | -
TMPK: Thiamine-phosphate kinase | ATP + Thiamin monophosphate → ADP + Thiamine diphosphate | cytosol | 2.7.4.16 | WP_022601310.1 | -
OHPBAT: O-Phospho-4-hydroxy-L-threonine:2-oxoglutarate aminotransferase | L-Glutamate + 2-Oxo-3-hydroxy-4-phosphobutanoate ⇌ 2-Oxoglutarate + O-Phospho-4-hydroxy-L-threonine | cytosol | 2.6.1.52 | serC | -
4HTHRS: 4-Hydroxy-L-threonine synthase | H2O + O-Phospho-4-hydroxy-L-threonine → 4-Hydroxy-L-threonine + Phosphate | cytosol | 4.2.3.1 | thrC | -
4HTHRK: 4-Hydroxy-L-threonine kinase | 4-Hydroxy-L-threonine + ATP → ADP + H+ + O-Phospho-4-hydroxy-L-threonine | cytosol | 2.7.1 | - | -
AMPMS: 4-amino-2-methyl-5-phosphomethylpyrimidine synthetase | 5-amino-1-(5-phospho-D-ribosyl)imidazole + H2O → 4-Amino-2-methyl-5-phosphomethylpyrimidine + 2 Formate + 4 H+ | cytosol | - | WP_022600903.1 | -
PMPK: Phosphomethylpyrimidine kinase | 4-Amino-2-methyl-5-phosphomethylpyrimidine + ATP → 2-Methyl-4-amino-5-hydroxymethylpyrimidine diphosphate + ADP | cytosol | 2.7.4.7 | WP_022600906.1 | -
AMPMS2: 4-amino-2-methyl-5-phosphomethylpyrimidine synthetase | 5-amino-1-(5-phospho-D-ribosyl)imidazole + H2O + NAD+ → 4-Amino-2-methyl-5-phosphomethylpyrimidine + 2 Formate + 3 H+ + NADH | cytosol | - | WP_022600903.1 | -
ASP1DC: Aspartate 1-decarboxylase | L-Aspartate + H+ → Beta-Alanine + CO2 | cytosol | 4.1.1.15 | panD | -
PANTS: Pantothenate synthase | Beta-Alanine + ATP + (R)-Pantoate → AMP + H+ + (R)-Pantothenate + Diphosphate | cytosol | 6.3.2.1 | WP_031258928.1 | -
PNTK: Pantothenate kinase | ATP + (R)-Pantothenate → D-4'-Phosphopantothenate + ADP + H+ | cytosol | 2.7.1.33 | WP_009317566.1 or udk | -
PPNCL2: Phosphopantothenate-cysteine ligase | D-4'-Phosphopantothenate + CTP + L-Cysteine → N-((R)-4-Phosphopantothenoyl)-L-cysteine + CMP + H+ + Diphosphate | cytosol | 6.3.2.5 | WP_022600896.1 | -
PPCDC: Phosphopantothenoylcysteine decarboxylase | N-((R)-4-Phosphopantothenoyl)-L-cysteine + H+ → CO2 + Pantetheine 4'-phosphate | cytosol | 4.1.1.36 | WP_022600896.1 | -
PTPATi: Pantetheine-phosphate adenylyltransferase | ATP + H+ + Pantetheine 4'-phosphate → Dephospho-CoA + Diphosphate | cytosol | 2.7.7.3 | coaD | -
DPCOAK: Dephospho-CoA kinase | ATP + Dephospho-CoA → ADP + CoA + H+ | cytosol | 2.7.1.24 | WP_022601238.1 | -
ASPO3: L-aspartate oxidase | L-Aspartate + Ubiquinone-8 → H+ + Iminoaspartate + Ubiquinol-8 | cytosol | - | nadB | -
QULNS: Quinolinate synthase | Dihydroxyacetone phosphate + Iminoaspartate → 2 H2O + Phosphate + Quinolinate | cytosol | 2.5.1.72 | WP_022600059.1 | -
NNDPR: Nicotinate-nucleotide diphosphorylase (carboxylating) | 2 H+ + 5-Phospho-alpha-D-ribose 1-diphosphate + Quinolinate → CO2 + Nicotinate D-ribonucleotide + Diphosphate | cytosol | 2.4.2.19 | nadC | -
ASPO4: L-aspartate oxidase | L-Aspartate + Menaquinone 8 → H+ + Iminoaspartate + Menaquinol 8 | cytosol | - | nadB | -
ASPO5: L-aspartate oxidase | L-Aspartate + Fumarate → H+ + Iminoaspartate + Succinate | cytosol | 1.5.99 | nadB | -
ASPO6: L-aspartate oxidase | L-Aspartate + O2 → H+ + Hydrogen peroxide + Iminoaspartate | cytosol | 1.4.3.16 | nadB | -
BTS3r: Biotin synthase | Dethiobiotin + 2 Sulfur ⇌ Biotin + Hydrogen sulfide | cytosol | 2.8.1.6 | - | -
DB4PS: 3,4-Dihydroxy-2-butanone-4-phosphate synthase | D-Ribulose 5-phosphate → 3,4-dihydroxy-2-butanone 4-phosphate + Formate + H+ | cytosol | 4.1.99.12 | - | -
RBFSa: Riboflavin synthase | 4-(1-D-Ribitylamino)-5-aminouracil + 3,4-dihydroxy-2-butanone 4-phosphate → 6,7-Dimethyl-8-(1-D-ribityl)lumazine + 2 H2O + Phosphate | cytosol | 2.5.1.78 | - | -
RBFSb: Riboflavin synthase | 2 6,7-Dimethyl-8-(1-D-ribityl)lumazine → 4-(1-D-Ribitylamino)-5-aminouracil + Riboflavin | cytosol | 2.5.1.9 | WP_022390251.1 | -
RBFK: Riboflavin kinase | ATP + Riboflavin → ADP + FMN + H+ | cytosol | 2.7.1.26 | WP_022602966.1 | -
FMNAT: FMN adenylyltransferase | ATP + FMN + H+ → FAD + Diphosphate | cytosol | 2.7.7.2 | WP_022602966.1 | -
DMPPS: 1-hydroxy-2-methyl-2-(E)-butenyl 4-diphosphate reductase (dmpp) | H+ + 1-hydroxy-2-methyl-2-(E)-butenyl 4-diphosphate + NADH → Dimethylallyl diphosphate + H2O + NAD+ | cytosol | 1.17.1.2 | WP_022600349.1 or WP_022600404.1 | -
DMATT: Dimethylallyltranstransferase | Dimethylallyl diphosphate + Isopentenyl diphosphate → Geranyl diphosphate + Diphosphate | cytosol | 2.5.1.1 | AC0UMU_RS08855 or AC0UMU_RS07385 | -
GRTT: Geranyltranstransferase | Geranyl diphosphate + Isopentenyl diphosphate → Farnesyl diphosphate + Diphosphate | cytosol | 2.5.1.10 | AC0UMU_RS08855 or AC0UMU_RS07385 | -
OCTDPS: Octaprenyl pyrophosphate synthase | Farnesyl diphosphate + 5 Isopentenyl diphosphate → All-trans-Octaprenyl diphosphate + 5 Diphosphate | cytosol | 2.5.1.90 | AC0UMU_RS08855 | -
DHNAOT: 1,4-dihydroxy-2-naphthoate octaprenyltransferase | 1,4-Dihydroxy-2-naphthoate + All-trans-Octaprenyl diphosphate → 2-Demethylmenaquinone 8 + CO2 + H+ + Diphosphate | cytosol | - | WP_022602115.1 | -
DHNAOT4: 1,4-dihydroxy-2-naphthoate octaprenyltransferase | 1,4-Dihydroxy-2-naphthoate + H+ + All-trans-Octaprenyl diphosphate → 2-Demethylmenaquinol 8 + CO2 + Diphosphate | cytosol | 2.5.1.74 | WP_022602115.1 | -
AMMQLT8: S-adenosylmethione:2-demthylmenaquinole methyltransferase (menaquinone 8) | 2-Demethylmenaquinol 8 + S-Adenosyl-L-methionine → S-Adenosyl-L-homocysteine + H+ + Menaquinol 8 | cytosol | 2.1.1.163 | WP_022601661.1 | -
UDCPDPS: Undecaprenyl diphosphate synthase | Farnesyl diphosphate + 8 Isopentenyl diphosphate → 8 Diphosphate + Undecaprenyl diphosphate | cytosol | 2.5.1, 2.5.1.31, 2.5.1. | WP_022603051.1 | -
IPDDI: Isopentenyl-diphosphate D-isomerase | Isopentenyl diphosphate ⇌ Dimethylallyl diphosphate | cytosol | 5.3.3.2 | WP_009316960.1 | -
E4PD: Erythrose 4-phosphate dehydrogenase | D-Erythrose 4-phosphate + H2O + NAD+ ⇌ 4-Phospho-D-erythronate + 2 H+ + NADH | cytosol | 1.2.1.72 | gap | -
PERD: Erythronate 4-phosphate (4per) dehydrogenase | 4-Phospho-D-erythronate + NAD+ ⇌ H+ + NADH + 2-Oxo-3-hydroxy-4-phosphobutanoate | cytosol | 1.1.1.290 | WP_022599947.1 or WP_087879948.1 | -
GDPDPK: GDP diphosphokinase | ATP + GDP → AMP + H+ + Guanosine 3',5'-bis(diphosphate) | cytosol | 2.7.6.5 | AC0UMU_RS07350 | -
PPGPPDP: Guanosine-3',5'-bis(diphosphate) 3'-diphosphatase | H2O + Guanosine 3',5'-bis(diphosphate) → GDP + Diphosphate | cytosol | 3.1.7.2 | mazG or AC0UMU_RS07350 | -
GTPCI: GTP cyclohydrolase I | GTP + H2O → 2-Amino-4-hydroxy-6-(erythro-1,2,3-trihydroxypropyl)dihydropteridine triphosphate + Formate + H+ | cytosol | 3.5.4.16 | queF or WP_022599822.1 | -
DNTPPA: Dihydroneopterin triphosphate pyrophosphatase | 2-Amino-4-hydroxy-6-(erythro-1,2,3-trihydroxypropyl)dihydropteridine triphosphate + H2O → Dihydroneopterin monophosphate + H+ + Diphosphate | cytosol | 3.6.1.67 | AC0UMU_RS12300 or WP_022602720.1 | -
DNMPPA: Dihydroneopterin monophosphate dephosphorylase | Dihydroneopterin monophosphate + H2O → Dihydroneopterin + Phosphate | cytosol | 3.6.1.- | WP_022602720.1 | -
DHNPA2r: Dihydroneopterin aldolase reversible | Dihydroneopterin ⇌ 6-hydroxymethyl dihydropterin + Glycolaldehyde | cytosol | 4.1.2.25 | WP_022602050.1 | -
HPPK2: 6-hydroxymethyl-dihydropterin pyrophosphokinase | 6-hydroxymethyl dihydropterin + ATP → 6-hydroxymethyl-dihydropterin pyrophosphate + AMP + H+ | cytosol | 2.7.6.3 | AC0UMU_RS01475 or WP_022391236.1 | -
GTPCII2: GTP cyclohydrolase II (25drapp) | GTP + 3 H2O → 2,5-Diamino-6-(ribosylamino)-4-(3H)-pyrimidinone 5'-phosphate + Formate + 2 H+ + Diphosphate | cytosol | 3.5.4.25 | - | -
DHPPDA2: Diaminohydroxyphosphoribosylaminopryrimidine deaminase (25drapp) | 2,5-Diamino-6-(ribosylamino)-4-(3H)-pyrimidinone 5'-phosphate + H+ + H2O → 5-Amino-6-(5'-phosphoribosylamino)uracil + Ammonium | cytosol | 3.5.4.26 | ribD | -
APRAUR: 5-amino-6-(5-phosphoribosylamino)uracil reductase | 5-Amino-6-(5'-phosphoribosylamino)uracil + H+ + NADPH → 5-Amino-6-(5'-phosphoribitylamino)uracil + NADP+ | cytosol | 1.1.1.193 | ribD | -
PMDPHT: Pyrimidine phosphatase | 5-Amino-6-(5'-phosphoribitylamino)uracil + H2O → 4-(1-D-Ribitylamino)-5-aminouracil + Phosphate | cytosol | 3.1.3.- | - | -
GTPDPK: GTP diphosphokinase | ATP + GTP → AMP + Guanosine 3'-diphosphate 5'-triphosphate + H+ | cytosol | 2.7.6.5 | WP_009317577.1 or AC0UMU_RS07350 | -
GDPTPDP: Guanosine 3'-diphosphate 5'-triphosphate 3'-diphosphatase | Guanosine 3'-diphosphate 5'-triphosphate + H2O → GTP + Diphosphate | cytosol | 3.1.7.2 | mazG or AC0UMU_RS07350 | -
HMPK1: Hydroxymethylpyrimidine kinase (ATP) | 4-Amino-5-hydroxymethyl-2-methylpyrimidine + ATP → 4-Amino-2-methyl-5-phosphomethylpyrimidine + ADP + H+ | cytosol | 2.7.1.49 | WP_022600906.1 | -
ICHORS: Isochorismate synthase | Chorismate ⇌ Isochorismate | cytosol | 5.4.4.2 | AC0UMU_RS00970 | -
IPDPS: 1-hydroxy-2-methyl-2-(E)-butenyl 4-diphosphate reductase (ipdp) | H+ + 1-hydroxy-2-methyl-2-(E)-butenyl 4-diphosphate + NADH → H2O + Isopentenyl diphosphate + NAD+ | cytosol | 1.17.1.2 | WP_022600349.1 or WP_022600404.1 | -
MOHMT: 3-methyl-2-oxobutanoate hydroxymethyltransferase | 3-Methyl-2-oxobutanoate + H2O + 5,10-Methylenetetrahydrofolate → 2-Dehydropantoate + 5,6,7,8-Tetrahydrofolate | cytosol | 2.1.2.11 | panB | -
DPR: 2-dehydropantoate 2-reductase | 2-Dehydropantoate + H+ + NADPH → NADP+ + (R)-Pantoate | cytosol | 1.1.1.169 | - | -
NADDP: NAD diphosphatase | H2O + NAD+ → AMP + 2 H+ + NMN | cytosol | 3.6.1.9 | WP_022599564.1 or WP_081705651.1 | -
NMNAT: Nicotinamide-nucleotide adenylyltransferase | ATP + H+ + NMN → NAD+ + Diphosphate | cytosol | 2.7.7.18 | WP_009316760.1 or AC0UMU_RS12300 | -
NADK: NAD kinase | ATP + NAD+ → ADP + H+ + NADP+ | cytosol | 2.7.1.23 | AC0UMU_RS01800 | -
NADS1: NAD synthase (nh3) | ATP + Deamino-NAD+ + Ammonium → AMP + H+ + NAD+ + Diphosphate | cytosol | 6.3.1.5 | WP_022600618.1 | -
NNAM: Nicotinamidase | H2O + Nicotinamide → Nicotinate + Ammonium | cytosol | 3.5.1.19 | - | -
SUCBZS: O-succinylbenzoate-CoA synthase | 2-Succinyl-6-hydroxy-2,4-cyclohexadiene-1-carboxylate → H2O + O-Succinylbenzoate | cytosol | 4.2.1.113 | WP_022389761.1 | -
SUCBZL: O-succinylbenzoate-CoA ligase | ATP + CoA + O-Succinylbenzoate → AMP + Diphosphate + O-Succinylbenzoyl-CoA | cytosol | 6.2.1.26 | WP_022601857.1 | -
NPHS: Naphthoate synthase | O-Succinylbenzoyl-CoA → CoA + 1,4-Dihydroxy-2-naphthoate | cytosol | 4.1.3.36 | WP_022389760.1 | -
5DOAN: 5'-deoxyadenosine nuclosidase | 5'-Deoxyadenosine + H2O → 5'-deoxyribose + Adenine | cytosol | - | WP_009316883.1 | -
BTS5: Biotin synthase | [2Fe-2S] iron-sulfur cluster + S-Adenosyl-L-methionine + Dethiobiotin → [2Fe-1S] desulfurated iron-sulfur cluster + Biotin + 5'-Deoxyadenosine + H+ + L-Methionine | cytosol | - | WP_022602731.1 | -
S2FE2SR: SUF [2Fe-2S] regeneration | [2Fe-1S] desulfurated iron-sulfur cluster + ATP + H2O + SufBCD scaffold complex + SufSE with bound sulfur → ADP + 5 H+ + Phosphate + SufBCD with bound [2Fe-2S] cluster + SufSE sulfur acceptor complex | cytosol | - | AC0UMU_RS03880 and sufC and WP_022600856.1 and WP_022600857.1 and WP_022600858.1 | -
S2FE2ST: SUF [2Fe-2S] Transfer | 4 H+ + SufBCD with bound [2Fe-2S] cluster → [2Fe-2S] iron-sulfur cluster + SufBCD scaffold complex | cytosol | - | - | -
SCYSDS: SUF Cysteine desulfuration | L-Cysteine + SufSE sulfur acceptor complex → L-Alanine + SufSE with bound sulfur | cytosol | - | AC0UMU_RS03880 and WP_022600858.1 | -